One subsystem of 376_genome (pavan-kumar-s/community_modelling), a genome-scale metabolic model of an organism or community that the file does not name: 26 reactions and 2 genes.

1. Adenosine 5'-monophosphate phosphohydrolase, EC 3.1.3.5
   H2O + AMP -> Phosphate + Adenosine  (cytosol)
   Genes: NODE_7_271597_270839

2. Adenosine:phosphate alpha-D-ribosyltransferase, EC 2.4.2.1
   Phosphate + Adenosine <-> Adenine + Ribose 1-phosphate  (cytosol)
   Genes: NODE_9_164761_164033

3. Deoxyadenosine:orthophosphate ribosyltransferase, EC 2.4.2.1
   Phosphate + Deoxyadenosine <-> Adenine + deoxyribose-1-phosphate  (cytosol)
   Genes: NODE_9_164761_164033

4. Deoxyguanosine:orthophosphate ribosyltransferase, EC 2.4.2.1
   Phosphate + Deoxyguanosine <-> Guanine + deoxyribose-1-phosphate  (cytosol)
   Genes: NODE_9_164761_164033

5. guanosine:phosphate alpha-D-ribosyltransferase, EC 2.4.2.1
   Phosphate + Guanosine <-> Ribose 1-phosphate + Guanine  (cytosol)
   Genes: NODE_9_164761_164033

6. inosine:phosphate alpha-D-ribosyltransferase, EC 2.4.2.1
   Phosphate + Inosine <-> Ribose 1-phosphate + HYXN  (cytosol)
   Genes: NODE_9_164761_164033

7. Deoxyinosine:orthophosphate ribosyltransferase, EC 2.4.2.1
   Phosphate + Deoxyinosine <-> HYXN + deoxyribose-1-phosphate  (cytosol)
   Genes: NODE_9_164761_164033

8. deoxyuridine:orthophosphate 2-deoxy-D-ribosyltransferase, EC 2.4.2.1
   Phosphate + Deoxyuridine <-> Uracil + deoxyribose-1-phosphate  (cytosol)
   Genes: NODE_9_164761_164033

9. purine-nucleoside:phosphate ribosyltransferase, EC 2.4.2.1
   Phosphate + Nebularine <-> Ribose 1-phosphate + Purine  (cytosol)
   Genes: NODE_9_164761_164033

10. Cytidine-5'-monophosphate phosphohydrolase, EC 3.1.3.5
   H2O + CMP -> Phosphate + Cytidine  (cytosol)
   Genes: NODE_7_271597_270839

11. Uridine 5'-monophosphate phosphohydrolase, EC 3.1.3.5
   H2O + UMP -> Phosphate + Uridine  (cytosol)
   Genes: NODE_7_271597_270839

12. Inosine 5'-monophosphate phosphohydrolase, EC 3.1.3.5
   H2O + IMP -> Phosphate + Inosine  (cytosol)
   Genes: NODE_7_271597_270839

13. Guanosine 5'-monophosphate phosphohydrolase, EC 3.1.3.5
   H2O + GMP -> Phosphate + Guanosine  (cytosol)
   Genes: NODE_7_271597_270839

14. Thymidylate 5'-phosphohydrolase, EC 3.1.3.5
   H2O + dTMP -> Phosphate + Thymidine  (cytosol)
   Genes: NODE_7_271597_270839

15. 2'-Deoxycytidine 5'-monophosphate phosphohydrolase, EC 3.1.3.5
   H2O + dCMP -> Phosphate + Deoxycytidine  (cytosol)
   Genes: NODE_7_271597_270839

16. 2'-Deoxyguanosine 5'-monophosphate phosphohydrolase, EC 3.1.3.5
   H2O + dGMP -> Phosphate + Deoxyguanosine  (cytosol)
   Genes: NODE_7_271597_270839

17. 2'-Deoxyadenosine 5'-monophosphate phosphohydrolase, EC 3.1.3.5
   H2O + dAMP -> Phosphate + Deoxyadenosine  (cytosol)
   Genes: NODE_7_271597_270839

18. 2'-Deoxyuridine 5'-monophosphate phosphohydrolase, EC 3.1.3.5
   H2O + dUMP -> Phosphate + Deoxyuridine  (cytosol)
   Genes: NODE_7_271597_270839

19. Nicotinamide ribonucleotide phosphohydrolase, EC 3.1.3.5
   H2O + Nicotinamide ribonucleotide -> Phosphate + N-Ribosylnicotinamide  (cytosol)
   Genes: NODE_7_271597_270839

20. N-Ribosylnicotinamide:orthophosphate ribosyltransferase, EC 2.4.2.1
   Phosphate + N-Ribosylnicotinamide -> H+ + Ribose 1-phosphate + Nicotinamide  (cytosol)
   Genes: NODE_9_164761_164033

21. Xanthosine 5'-phosphate phosphohydrolase, EC 3.1.3.5
   H2O + XMP -> Phosphate + Xanthosine  (cytosol)
   Genes: NODE_7_271597_270839

22. Xanthosine:orthophosphate ribosyltransferase, EC 2.4.2.1
   Phosphate + Xanthosine -> Ribose 1-phosphate + XAN  (cytosol)
   Genes: NODE_9_164761_164033

23. Nicotinate D-ribonucleotide phosphohydrolase, EC 3.1.3.5
   H2O + Nicotinate ribonucleotide -> Phosphate + Nicotinate D-ribonucleoside  (cytosol)
   Genes: NODE_7_271597_270839

24. Nicotinate D-ribonucleoside:orthophosphate ribosyltransferase, EC 2.4.2.1
   Phosphate + Nicotinate D-ribonucleoside -> H+ + Ribose 1-phosphate + Niacin  (cytosol)
   Genes: NODE_9_164761_164033

25. 5'-ribonucleotide phosphohydrolase, EC 3.1.3.5
   H2O + 5'-Ribonucleotide -> H+ + Phosphate + Ribonucleoside  (cytosol)
   Genes: NODE_7_271597_270839

26. 5'-nucleotidase (dIMP), EC 3.1.3.5
   H2O + dIMP -> Phosphate + Deoxyinosine  (cytosol)
   Genes: NODE_7_271597_270839

Genes: NODE_7_271597_270839, NODE_9_164761_164033

Subsystem: guanosine nucleotides degradation III